Latilactobacillus_curvatus_ELA204096_testmultiplegenomes (TheMEMOLab/SalmonMicrobialGenomeAtlas_SMGA): Reactions with no subsystem (part 2 of 2)
Organism: Latilactobacillus curvatus
194 reactions and 172 genes.

102. CDP diacylglycerol synthetase n C14 0 (R_rxn08307), EC 2.7.7.41
   CTP + 1,2-ditetradecanoyl-sn-glycerol 3-phosphate -> H+ + Diphosphate + CDP-1,2-ditetradecanoylglycerol  (cytosol)
   Genes: Latilactobacillus_curvatus_ELA204096__testmultiplegenomes.RAST.CDS.1214

103. diacylglycerol kinase n C14 1 (R_rxn08296), EC 2.7.1.107
   ATP + 1,2-Diacyl-sn-glycerol (ditetradec-7-enoyl, n-C14:1) -> ADP + 1,2-ditetradec-7-enoyl-sn-glycerol 3-phosphate  (cytosol)
   Genes: Latilactobacillus_curvatus_ELA204096__testmultiplegenomes.RAST.CDS.1463

104. CDP diacylglycerol synthetase n C14 1 (R_rxn08308), EC 2.7.7.41
   CTP + 1,2-ditetradec-7-enoyl-sn-glycerol 3-phosphate -> H+ + Diphosphate + CDP-1,2-ditetradec-7-enoylglycerol  (cytosol)
   Genes: Latilactobacillus_curvatus_ELA204096__testmultiplegenomes.RAST.CDS.1214

105. diacylglycerol kinase n C16 0 (R_rxn08297), EC 2.7.1.107
   ATP + 1,2-Diacyl-sn-glycerol (dihexadecanoyl, n-C16:0) -> ADP + 1,2-dihexadecanoyl-sn-glycerol 3-phosphate  (cytosol)
   Genes: Latilactobacillus_curvatus_ELA204096__testmultiplegenomes.RAST.CDS.1463

106. CDP diacylglycerol synthetase n C16 0 (R_rxn08309), EC 2.7.7.41
   CTP + 1,2-dihexadecanoyl-sn-glycerol 3-phosphate -> H+ + Diphosphate + CDP-1,2-dihexadecanoylglycerol  (cytosol)
   Genes: Latilactobacillus_curvatus_ELA204096__testmultiplegenomes.RAST.CDS.1214

107. diacylglycerol kinase n C16 1 (R_rxn08298), EC 2.7.1.107
   ATP + 1,2-Diacyl-sn-glycerol (dihexadec-9-enoyl, n-C16:1) -> ADP + 1,2-dihexadec-9-enoyl-sn-glycerol 3-phosphate  (cytosol)
   Genes: Latilactobacillus_curvatus_ELA204096__testmultiplegenomes.RAST.CDS.1463

108. CDP diacylglycerol synthetase n C16 1 (R_rxn08310), EC 2.7.7.41
   CTP + 1,2-dihexadec-9-enoyl-sn-glycerol 3-phosphate -> H+ + Diphosphate + CDP-1,2-dihexadec-9-enoylglycerol  (cytosol)
   Genes: Latilactobacillus_curvatus_ELA204096__testmultiplegenomes.RAST.CDS.1214

109. diacylglycerol kinase n C18 0 (R_rxn08299), EC 2.7.1.107
   ATP + 1,2-Diacyl-sn-glycerol (dioctadecanoyl, n-C18:0) -> ADP + 1,2-dioctadecanoyl-sn-glycerol 3-phosphate  (cytosol)
   Genes: Latilactobacillus_curvatus_ELA204096__testmultiplegenomes.RAST.CDS.1463

110. CDP diacylglycerol synthetase n C18 0 (R_rxn08311), EC 2.7.7.41
   CTP + 1,2-dioctadecanoyl-sn-glycerol 3-phosphate -> H+ + Diphosphate + CDP-1,2-dioctadecanoylglycerol  (cytosol)
   Genes: Latilactobacillus_curvatus_ELA204096__testmultiplegenomes.RAST.CDS.1214

111. diacylglycerol kinase n C18 1 (R_rxn08300), EC 2.7.1.107
   ATP + 1,2-Diacyl-sn-glycerol (dioctadec-11-enoyl, n-C18:1) <-> ADP + 1,2-dioctadec-11-enoyl-sn-glycerol 3-phosphate  (cytosol)
   Genes: Latilactobacillus_curvatus_ELA204096__testmultiplegenomes.RAST.CDS.1463

112. CDP diacylglycerol synthetase n C18 1 (R_rxn08312), EC 2.7.7.41
   CTP + 1,2-dioctadec-11-enoyl-sn-glycerol 3-phosphate -> H+ + Diphosphate + CDP-1,2-dioctadec-11-enoylglycerol  (cytosol)
   Genes: Latilactobacillus_curvatus_ELA204096__testmultiplegenomes.RAST.CDS.1214

113. enterobactin FeIII binding spontaneous (R_rxn08502)
   Enterochelin + Iron (Fe3+) -> Fe-enterobactin  (extracellular space)
   Genes: unknown gene

114. LPS heptose kinase I LPS core synthesis (R_rxn08708)
   ATP + Heptosyl-heptosyl-kdo2-lipidA -> ADP + 4 H+ + Phospho-heptosyl-heptosyl-kdo2-lipidA  (cytosol)
   Genes: unknown gene

115. heptosyltransferase III LPS core synthesis (R_rxn08712)
   ADP-L-glycero-D-manno-heptose + Phospho-heptosyl-heptosyl-kdo2-lipidA -> ADP + Heptosyl-phospho-heptosyl-heptosyl-kdo2-lipidA  (cytosol)
   Genes: unknown gene

116. LPS heptose kinase II LPS core synthesis (R_rxn08709)
   ATP + Heptosyl-phospho-heptosyl-heptosyl-kdo2-lipidA -> ADP + H+ + Phospho-heptosyl-phospho-heptosyl-heptosyl-kdo2-lipidA  (cytosol)
   Genes: unknown gene

117. 3 deoxy D manno octulosonic acid transferase III LPS core biosynthesis (R_rxn08954)
   CMP-3-deoxy-D-manno-octulosonate + Phospho-heptosyl-phospho-heptosyl-heptosyl-kdo2-lipidA -> H+ + CMP + Kdo-phospho-heptosyl-phospho-heptosyl-heptosyl-kdo2-lipidA  (cytosol)
   Genes: unknown gene

118. rhamnosyltransferase I LPS core biosynthesis (R_rxn09225)
   4 H+ + DTDP-L-rhamnose + Kdo-phospho-heptosyl-phospho-heptosyl-heptosyl-kdo2-lipidA -> DTDP + Inner core oligosaccharide lipid A (E coli)  (cytosol)
   Genes: unknown gene

119. glucosyltransferase I LPS core synthesis (R_rxn08618)
   UDPglucose + Inner core oligosaccharide lipid A (E coli) -> 4 H+ + UDP + Glucosyl-inner core oligosaccharide lipid A  (cytosol)
   Genes: unknown gene

120. galactosyltransferase I LPS core synthesis (R_rxn08583)
   UDPglucose + Glucosyl-inner core oligosaccharide lipid A -> UDP + Galactosyl-glucosyl-inner core oligosaccharide lipid A  (cytosol)
   Genes: unknown gene

121. glucosyltransferase II LPS core synthesis (R_rxn08619)
   UDPglucose + Galactosyl-glucosyl-inner core oligosaccharide lipid A -> UDP + Glucosyl-galactosyl-glucosyl-inner core oligosaccharide lipid A  (cytosol)
   Genes: unknown gene

122. glucosyltransferase III LPS core synthesis (R_rxn08620)
   UDPglucose + Glucosyl-galactosyl-glucosyl-inner core oligosaccharide lipid A -> UDP + Glucosyl-glucosyl-galactosyl-glucosyl-inner core oligosaccharide lipid A  (cytosol)
   Genes: unknown gene

123. heptosyltransferase IV LPS core synthesis (R_rxn08713)
   ADP-L-glycero-D-manno-heptose + Glucosyl-glucosyl-galactosyl-glucosyl-inner core oligosaccharide lipid A -> ADP + Core oligosaccharide lipid A  (cytosol)
   Genes: unknown gene

124. lactate oxidation (R_rxn08792), EC 1.1.2.3
   L-Lactate + Ubiquinone-8 -> Pyruvate + Ubiquinol-8  (cytosol)
   Genes: Latilactobacillus_curvatus_ELA204096__testmultiplegenomes.RAST.CDS.1422

125. L Lactate dehydrogenase menaquinone (R_rxn08793), EC 1.1.2.3
   L-Lactate + Menaquinone 8 -> Pyruvate + Menaquinol 8  (cytosol)
   Genes: Latilactobacillus_curvatus_ELA204096__testmultiplegenomes.RAST.CDS.1422

126. Lysophospholipase L2 2 acylglycerophosphotidate n C14 1 (R_rxn08819), EC 3.1.1.5
   H2O + 2-tetradec-7-enoyl-sn-glycerol 3-phosphate -> 2 H+ + Glycerol 3-phosphate + Tetradecenoate (n-C14:1)  (cytosol)
   Genes: Latilactobacillus_curvatus_ELA204096__testmultiplegenomes.RAST.CDS.115

127. Lysophospholipase L2 2 acylglycerophosphoethanolamine n C14 1 (R_rxn08840), EC 3.1.1.5
   H2O + 2-Acyl-sn-glycero-3-phosphoethanolamine (n-C14:1) -> H+ + Sn-Glycero-3-phosphoethanolamine + Tetradecenoate (n-C14:1)  (cytosol)
   Genes: Latilactobacillus_curvatus_ELA204096__testmultiplegenomes.RAST.CDS.115

128. Lysophospholipase L2 2 acylglycerophosphoglycerol n C14 1 (R_rxn08847), EC 3.1.1.5
   H2O + 2-Acyl-sn-glycero-3-phosphoglycerol (n-C14:1) -> H+ + Tetradecenoate (n-C14:1) + Glycerophosphoglycerol  (cytosol)
   Genes: Latilactobacillus_curvatus_ELA204096__testmultiplegenomes.RAST.CDS.115

129. murein D D carboxypeptidase murein5px4p periplasm (R_rxn08890), EC 3.4.16.4
   H2O + Two disacharide linked murein units, pentapeptide crosslinked tetrapeptide (A2pm->D-ala) (middle of chain) <-> D-Alanine + Two disacharide linked murein units, tetrapeptide corsslinked tetrapeptide (A2pm->D-ala) (middle of chain)  (cytosol)
   Genes: Latilactobacillus_curvatus_ELA204096__testmultiplegenomes.RAST.CDS.1089 or Latilactobacillus_curvatus_ELA204096__testmultiplegenomes.RAST.CDS.586

130. murein D D carboxypeptidase murein5p4p periplasm (R_rxn08893), EC 3.4.16.4
   H2O + Two linked disacharide pentapeptide and tetrapeptide murein units (uncrosslinked, middle of chain) <-> D-Alanine + Two linked disacharide tetrapeptide murein units (uncrosslinked, middle of chain)  (cytosol)
   Genes: Latilactobacillus_curvatus_ELA204096__testmultiplegenomes.RAST.CDS.586 or Latilactobacillus_curvatus_ELA204096__testmultiplegenomes.RAST.CDS.1089

131. UDP N acetylmuramoyl L alanyl D gamma glutamyl meso 2 6 diaminopimelate D alanine L D carboxypeptidase (R_rxn09359)
   H2O + UDP-N-acetylmuramoyl-L-alanyl-D-gamma-glutamyl-meso-2,6-diaminopimelate-D-alanine <-> D-Alanine + UDP-N-acetylmuramoyl-L-alanyl-D-gamma-glutamyl-meso-2,6-diaminopimelate  (cytosol)
   Genes: Latilactobacillus_curvatus_ELA204096__testmultiplegenomes.RAST.CDS.865 or Latilactobacillus_curvatus_ELA204096__testmultiplegenomes.RAST.CDS.864

132. D alanine polyphosphoribitol ligase (R_rxn10191), EC 6.1.1.13
   45 ATP + 45 D-Alanine + prl45tca -> 90 H+ + 45 Diphosphate + 45 AMP + prl45tcaala  (cytosol)
   Genes: Latilactobacillus_curvatus_ELA204096__testmultiplegenomes.RAST.CDS.415 and Latilactobacillus_curvatus_ELA204096__testmultiplegenomes.RAST.CDS.417 and Latilactobacillus_curvatus_ELA204096__testmultiplegenomes.RAST.CDS.416 and Latilactobacillus_curvatus_ELA204096__testmultiplegenomes.RAST.CDS.414

133. palmitoyl lipoteichoic acid synthesis n24 unlinked D alanine substituted (R_rxn10316)
   24 ATP + 24 D-Alanine + palmtca1 -> 48 H+ + 24 Diphosphate + 24 AMP + palmtcaala_D  (cytosol)
   Genes: Latilactobacillus_curvatus_ELA204096__testmultiplegenomes.RAST.CDS.414

134. myristoyl lipoteichoic acid synthesis n24 unlinked D alanine substituted (R_rxn10317)
   24 ATP + 24 D-Alanine + myrstca1 -> 50 H+ + 24 Diphosphate + 24 AMP + myrstcaala_D  (cytosol)
   Genes: Latilactobacillus_curvatus_ELA204096__testmultiplegenomes.RAST.CDS.414

135. stearoyl lipoteichoic acid synthesis n24 unlinked D alanine substituted (R_rxn10318)
   24 ATP + 24 D-Alanine + sttca1 -> 48 H+ + 24 Diphosphate + 24 AMP + sttcaala_D  (cytosol)
   Genes: Latilactobacillus_curvatus_ELA204096__testmultiplegenomes.RAST.CDS.414

136. isoheptadecanoyl lipoteichoic acid synthesis n24 unlinked D alanine substituted (R_rxn10319)
   24 ATP + 24 D-Alanine + i17tca1 -> 48 H+ + 24 Diphosphate + 24 AMP + i17tcaala_D  (cytosol)
   Genes: Latilactobacillus_curvatus_ELA204096__testmultiplegenomes.RAST.CDS.414

137. anteisoheptadecanoyl lipoteichoic acid synthesis n24 unlinked D alanine substituted (R_rxn10320)
   24 ATP + 24 D-Alanine + ai17tca1 -> 48 H+ + 24 Diphosphate + 24 AMP + ai17tcaala_D  (cytosol)
   Genes: Latilactobacillus_curvatus_ELA204096__testmultiplegenomes.RAST.CDS.414

138. isotetradecanoyl lipoteichoic acid synthesis n24 unlinked D alanine substituted (R_rxn10321)
   24 ATP + 24 D-Alanine + i14tca1 -> 48 H+ + 24 Diphosphate + 24 AMP + i14tcaala_D  (cytosol)
   Genes: Latilactobacillus_curvatus_ELA204096__testmultiplegenomes.RAST.CDS.414

139. isopentadecanoyl lipoteichoic acid synthesis n24 unlinked D alanine substituted (R_rxn10322)
   24 ATP + 24 D-Alanine + i15tca1 -> 48 H+ + 24 Diphosphate + 24 AMP + i15tcaala_D  (cytosol)
   Genes: Latilactobacillus_curvatus_ELA204096__testmultiplegenomes.RAST.CDS.414

140. anteisopentadecanoyl lipoteichoic acid synthesis n24 unlinked D alanine substituted (R_rxn10323)
   24 ATP + 24 D-Alanine + ai15tca1 -> 47 H+ + 24 Diphosphate + 24 AMP + ai15tcaala_D  (cytosol)
   Genes: Latilactobacillus_curvatus_ELA204096__testmultiplegenomes.RAST.CDS.414

141. isohexadecanoyl lipoteichoic acid synthesis n24 unlinked D alanine substituted (R_rxn10324)
   24 ATP + 24 D-Alanine + i16tca1 -> 48 H+ + 24 Diphosphate + 24 AMP + i16tcaala_D  (cytosol)
   Genes: Latilactobacillus_curvatus_ELA204096__testmultiplegenomes.RAST.CDS.414

142. murein D D endopeptidase murein4px4px4p periplasm (R_rxn08898)
   H2O + Three disacharide linked murein units (tetrapeptide crosslinked tetrapeptide (A2pm->D-ala) & tetrapeptide corsslinked tetrapeptide (A2pm->D-ala)) (middle of chain) <-> Three disacharide linked murein units (tetrapeptide crosslinked tetrapeptide (A2pm->D-ala), one uncrosslinked tetrapaptide) (middle of chain)  (cytosol)
   Genes: Latilactobacillus_curvatus_ELA204096__testmultiplegenomes.RAST.CDS.586 or Latilactobacillus_curvatus_ELA204096__testmultiplegenomes.RAST.CDS.1089

143. NADH dehydrogenase menaquinone 8 0 protons (R_rxn08971), EC 1.6.5.3
   H+ + NADH + Menaquinone 8 -> NAD+ + Menaquinol 8  (cytosol)
   Genes: Latilactobacillus_curvatus_ELA204096__testmultiplegenomes.RAST.CDS.1191 or Latilactobacillus_curvatus_ELA204096__testmultiplegenomes.RAST.CDS.1696

144. quinone reductase (R_rxn08976), EC 1.6.5.2, 1.6.5.3
   H+ + NADH + 2-Demethylmenaquinone 8 -> NAD+ + 2-Demethylmenaquinol 8  (cytosol)
   Genes: Latilactobacillus_curvatus_ELA204096__testmultiplegenomes.RAST.CDS.1191 or Latilactobacillus_curvatus_ELA204096__testmultiplegenomes.RAST.CDS.1696

145. 5 nucleotidase dIMP periplasm (R_rxn09010), EC 3.1.3.5
   H2O + DIMP C10H12N4O7P -> Phosphate + Deoxyinosine  (cytosol)
   Genes: Latilactobacillus_curvatus_ELA204096__testmultiplegenomes.RAST.CDS.355

146. Guanylate kinase (R_rxn09562)
   H+ + GMP + DATP <-> GDP + DADP  (cytosol)
   Genes: Latilactobacillus_curvatus_ELA204096__testmultiplegenomes.RAST.CDS.1495 or Latilactobacillus_curvatus_ELA204096__testmultiplegenomes.RAST.CDS.1787

147. 6 phospho beta glucosidase (R_rxn09992)
   H2O + salc6p -> D-Glucose 6-phosphate + 2 Hydroxymethyl phenol  (cytosol)
   Genes: Latilactobacillus_curvatus_ELA204096__testmultiplegenomes.RAST.CDS.784 or Latilactobacillus_curvatus_ELA204096__testmultiplegenomes.RAST.CDS.1694 or Latilactobacillus_curvatus_ELA204096__testmultiplegenomes.RAST.CDS.1686 or Latilactobacillus_curvatus_ELA204096__testmultiplegenomes.RAST.CDS.1687 or Latilactobacillus_curvatus_ELA204096__testmultiplegenomes.RAST.CDS.1238 or Latilactobacillus_curvatus_ELA204096__testmultiplegenomes.RAST.CDS.1688 or Latilactobacillus_curvatus_ELA204096__testmultiplegenomes.RAST.CDS.1769 or Latilactobacillus_curvatus_ELA204096__testmultiplegenomes.RAST.CDS.1693

148. NAD kinase dTTP (R_rxn10060), EC 2.7.1.23
   NAD+ + DTTP -> H+ + NADP+ + DTDP  (cytosol)
   Genes: Latilactobacillus_curvatus_ELA204096__testmultiplegenomes.RAST.CDS.98

149. isoheptadecanoyl Diacylglycerol kinase (R_rxn10253), EC 2.7.1.107
   ATP + 12dihdglyc <-> ADP + pai17  (cytosol)
   Genes: Latilactobacillus_curvatus_ELA204096__testmultiplegenomes.RAST.CDS.1463

150. isoheptadecanoyl phosphatidate cytidylyltransferase (R_rxn10220), EC 2.7.7.41
   CTP + pai17 -> H+ + Diphosphate + cdpdihpdecg  (cytosol)
   Genes: Latilactobacillus_curvatus_ELA204096__testmultiplegenomes.RAST.CDS.1214

151. anteisoheptadecanoyl Diacylglycerol kinase (R_rxn10254), EC 2.7.1.107
   ATP + 12daihdglyc <-> ADP + paai17  (cytosol)
   Genes: Latilactobacillus_curvatus_ELA204096__testmultiplegenomes.RAST.CDS.1463

152. anteisoheptadecanoyl phosphatidate cytidylyltransferase (R_rxn10221), EC 2.7.7.41
   CTP + paai17 -> H+ + Diphosphate + cdpdaihpdecg  (cytosol)
   Genes: Latilactobacillus_curvatus_ELA204096__testmultiplegenomes.RAST.CDS.1214

153. isotetradecanoyl Diacylglycerol kinase (R_rxn10255), EC 2.7.1.107
   ATP + 12ditdglyc <-> ADP + pai14  (cytosol)
   Genes: Latilactobacillus_curvatus_ELA204096__testmultiplegenomes.RAST.CDS.1463

154. isotetradecanoyl phosphatidate cytidylyltransferase (R_rxn10222), EC 2.7.7.41
   CTP + pai14 -> H+ + Diphosphate + cdpditdecg  (cytosol)
   Genes: Latilactobacillus_curvatus_ELA204096__testmultiplegenomes.RAST.CDS.1214

155. isopentadecanoyl Diacylglycerol kinase (R_rxn10256), EC 2.7.1.107
   ATP + 12dipdglyc <-> ADP + pai15  (cytosol)
   Genes: Latilactobacillus_curvatus_ELA204096__testmultiplegenomes.RAST.CDS.1463

156. isopentadecanoyl phosphatidate cytidylyltransferase (R_rxn10223), EC 2.7.7.41
   CTP + pai15 -> H+ + Diphosphate + cdpdipdecg  (cytosol)
   Genes: Latilactobacillus_curvatus_ELA204096__testmultiplegenomes.RAST.CDS.1214

157. anteisopentadecanoyl Diacylglycerol kinase (R_rxn10257), EC 2.7.1.107
   ATP + 12daipdglyc <-> ADP + paai15  (cytosol)
   Genes: Latilactobacillus_curvatus_ELA204096__testmultiplegenomes.RAST.CDS.1463

158. anteisopentadecanoyl phosphatidate cytidylyltransferase (R_rxn10224), EC 2.7.7.41
   CTP + paai15 -> H+ + Diphosphate + cdpdaipdecg  (cytosol)
   Genes: Latilactobacillus_curvatus_ELA204096__testmultiplegenomes.RAST.CDS.1214

159. isohexadecanoyl Diacylglycerol kinase (R_rxn10258), EC 2.7.1.107
   ATP + 12dixdglyc -> ADP + pai16  (cytosol)
   Genes: Latilactobacillus_curvatus_ELA204096__testmultiplegenomes.RAST.CDS.1463

160. isohexadecanoyl phosphatidate cytidylyltransferase (R_rxn10225), EC 2.7.7.41
   CTP + pai16 -> H+ + Diphosphate + cdpdihdecg  (cytosol)
   Genes: Latilactobacillus_curvatus_ELA204096__testmultiplegenomes.RAST.CDS.1214

161. palmitoyl lipoteichoic acid synthesis n24 linked N acetylglucosamine substituted (R_rxn10307), EC 2.7.8.-
   24 UDP-N-acetyl-D-glucosamine + palmtca1 <-> 24 UDP + palmtcaacgam  (cytosol)
   Genes: Latilactobacillus_curvatus_ELA204096__testmultiplegenomes.RAST.CDS.384

162. myristoyl lipoteichoic acid synthesis n24 linked N acetylglucosamine substituted (R_rxn10308), EC 2.7.8.-
   24 UDP-N-acetyl-D-glucosamine + myrstca1 <-> 24 UDP + myrstcaacgam  (cytosol)
   Genes: Latilactobacillus_curvatus_ELA204096__testmultiplegenomes.RAST.CDS.384

163. stearoyl lipoteichoic acid synthesis n24 linked N acetylglucosamine substituted (R_rxn10309), EC 2.7.8.-
   24 UDP-N-acetyl-D-glucosamine + sttca1 <-> 24 UDP + sttcaacgam  (cytosol)
   Genes: Latilactobacillus_curvatus_ELA204096__testmultiplegenomes.RAST.CDS.384

164. isotetradecanoyl lipoteichoic acid synthesis n24 linked N acetylglucosamine substituted (R_rxn10312), EC 2.7.8.-
   24 UDP-N-acetyl-D-glucosamine + i14tca1 <-> 24 UDP + i14tcaacgam  (cytosol)
   Genes: Latilactobacillus_curvatus_ELA204096__testmultiplegenomes.RAST.CDS.384

165. isopentadecanoyl lipoteichoic acid synthesis n24 linked N acetylglucosamine substituted (R_rxn10313), EC 2.7.8.-
   24 UDP-N-acetyl-D-glucosamine + i15tca1 <-> 24 UDP + i15tcaacgam  (cytosol)
   Genes: Latilactobacillus_curvatus_ELA204096__testmultiplegenomes.RAST.CDS.384

166. anteisopentadecanoyl lipoteichoic acid synthesis n24 linked N acetylglucosamine substituted (R_rxn10314), EC 2.7.8.-
   24 UDP-N-acetyl-D-glucosamine + ai15tca1 <-> 24 UDP + ai15tcaacgam  (cytosol)
   Genes: Latilactobacillus_curvatus_ELA204096__testmultiplegenomes.RAST.CDS.384

167. isohexadecanoyl lipoteichoic acid synthesis n24 linked N acetylglucosamine substituted (R_rxn10315), EC 2.7.8.-
   24 UDP-N-acetyl-D-glucosamine + i16tca1 <-> 24 UDP + i16tcaacgam  (cytosol)
   Genes: Latilactobacillus_curvatus_ELA204096__testmultiplegenomes.RAST.CDS.384

168. 2 octaprenylphenol hydroxylase (R_rxn12225)
   O2 + 2 2-Octaprenylphenol -> 2 2-Octaprenyl-6-hydroxyphenol  (cytosol)
   Genes: unknown gene

169. RXN0 6975c (R_rxn12633), EC 3.4.13.18
   H2O + alaasp <-> L-Aspartate + L-Alanine  (cytosol)
   Genes: Latilactobacillus_curvatus_ELA204096__testmultiplegenomes.RAST.CDS.1576

170. methionyl aminopeptidase (R_rxn12636)
   H2O + H+ + metala <-> L-Methionine + L-Alanine  (cytosol)
   Genes: Latilactobacillus_curvatus_ELA204096__testmultiplegenomes.RAST.CDS.1576

171. RXN0 6976c (R_rxn12639), EC 3.4.13.18
   H2O + alagln <-> L-Glutamine + L-Alanine  (cytosol)
   Genes: Latilactobacillus_curvatus_ELA204096__testmultiplegenomes.RAST.CDS.1576

172. methionyl aminopeptidase (R_rxn12640)
   H2O + alaglu <-> L-Glutamate + L-Alanine  (cytosol)
   Genes: Latilactobacillus_curvatus_ELA204096__testmultiplegenomes.RAST.CDS.1576

173. RXN0 6977c (R_rxn12641), EC 3.4.13.18
   H2O + L-alanylglycine <-> L-Alanine + Glycine  (cytosol)
   Genes: Latilactobacillus_curvatus_ELA204096__testmultiplegenomes.RAST.CDS.1576

174. RXN0 6978c (R_rxn12642), EC 3.4.13.18
   H2O + L alaninylhistidine <-> L-Alanine + L-Histidine  (cytosol)
   Genes: Latilactobacillus_curvatus_ELA204096__testmultiplegenomes.RAST.CDS.1576

175. methionyl aminopeptidase (R_rxn12644)
   H2O + L alaninylthreonine <-> L-Alanine + L-Threonine  (cytosol)
   Genes: Latilactobacillus_curvatus_ELA204096__testmultiplegenomes.RAST.CDS.1576

176. methionyl aminopeptidase (R_rxn12634)
   H2O + L glycinylglutamate <-> L-Glutamate + Glycine  (cytosol)
   Genes: Latilactobacillus_curvatus_ELA204096__testmultiplegenomes.RAST.CDS.1576

177. 10 Formyltetrahydrofolate L glutamate ligase ADP forming (R_rxn01210), EC 6.3.2.12, 6.3.2.17
   ATP + L-Glutamate + 10-Formyltetrahydrofolate -> ADP + Phosphate + H+ + 10-Formyltetrahydrofolyl L-glutamate  (cytosol)
   Genes: Latilactobacillus_curvatus_ELA204096__testmultiplegenomes.RAST.CDS.1437 and Latilactobacillus_curvatus_ELA204096__testmultiplegenomes.RAST.CDS.1437

178. RXN0 6974c (R_rxn12635), EC 3.4.13.18
   H2O + L Glycinylmethionine <-> L-Methionine + Glycine  (cytosol)
   Genes: Latilactobacillus_curvatus_ELA204096__testmultiplegenomes.RAST.CDS.1576

179. RXN0 6987c (R_rxn12637), EC 3.4.13.18
   H2O + glyasp <-> L-Aspartate + Glycine  (cytosol)
   Genes: Latilactobacillus_curvatus_ELA204096__testmultiplegenomes.RAST.CDS.1576

180. methionyl aminopeptidase (R_rxn12645)
   H2O + glyasn <-> L-Asparagine + Glycine  (cytosol)
   Genes: Latilactobacillus_curvatus_ELA204096__testmultiplegenomes.RAST.CDS.1576

181. RXN0 6983c (R_rxn12646), EC 3.4.13.18
   H2O + L glycinylglutamine <-> L-Glutamine + Glycine  (cytosol)
   Genes: Latilactobacillus_curvatus_ELA204096__testmultiplegenomes.RAST.CDS.1576

182. Gly Cys aminopeptidase (R_rxn12844), EC 3.4.11.2
   H2O + glycys <-> Glycine + L-Cysteine  (cytosol)
   Genes: Latilactobacillus_curvatus_ELA204096__testmultiplegenomes.RAST.CDS.1576

183. Gly Leu aminopeptidase (R_rxn12845), EC 3.4.11.2
   H2O + Glycylleucine <-> Glycine + L-Leucine  (cytosol)
   Genes: Latilactobacillus_curvatus_ELA204096__testmultiplegenomes.RAST.CDS.1576

184. Gly Phe aminopeptidase (R_rxn12846), EC 3.4.11.2
   H2O + Glycylphenylalanine <-> Glycine + L-Phenylalanine  (cytosol)
   Genes: Latilactobacillus_curvatus_ELA204096__testmultiplegenomes.RAST.CDS.1576

185. Gly Try aminopeptidase (R_rxn12847), EC 3.4.11.2
   H2O + glytyr <-> Glycine + L-Tyrosine  (cytosol)
   Genes: Latilactobacillus_curvatus_ELA204096__testmultiplegenomes.RAST.CDS.1576

186. methionyl aminopeptidase (R_rxn12638)
   H2O + Glycylproline -> Glycine + L-Proline  (cytosol)
   Genes: Latilactobacillus_curvatus_ELA204096__testmultiplegenomes.RAST.CDS.1576

187. RXN0 6979c (R_rxn12643), EC 3.4.13.18
   H2O + L alaninylleucine -> L-Alanine + L-Leucine  (cytosol)
   Genes: Latilactobacillus_curvatus_ELA204096__testmultiplegenomes.RAST.CDS.1576

188. Hypothetical enzyme (R_rxn13149)
   2 O2 + 2 CO2 + 2 CoA + Pimeloyl-CoA -> 2 H2O + 2 H+ + 3 Malonyl CoA  (cytosol)
   Genes: unknown gene

189. Protein biosynthesis (R_rxn13782)
   -> proteinsynth  (cytosol)
   Genes: (Latilactobacillus_curvatus_ELA204096__testmultiplegenomes.RAST.CDS.1506 and Latilactobacillus_curvatus_ELA204096__testmultiplegenomes.RAST.CDS.749 and Latilactobacillus_curvatus_ELA204096__testmultiplegenomes.RAST.CDS.142 and Latilactobacillus_curvatus_ELA204096__testmultiplegenomes.RAST.CDS.996 and Latilactobacillus_curvatus_ELA204096__testmultiplegenomes.RAST.CDS.141 and (Latilactobacillus_curvatus_ELA204096__testmultiplegenomes.RAST.CDS.692 or Latilactobacillus_curvatus_ELA204096__testmultiplegenomes.RAST.CDS.162) and Latilactobacillus_curvatus_ELA204096__testmultiplegenomes.RAST.CDS.748 and Latilactobacillus_curvatus_ELA204096__testmultiplegenomes.RAST.CDS.753 and Latilactobacillus_curvatus_ELA204096__testmultiplegenomes.RAST.CDS.1105 and Latilactobacillus_curvatus_ELA204096__testmultiplegenomes.RAST.CDS.817 and Latilactobacillus_curvatus_ELA204096__testmultiplegenomes.RAST.CDS.761 and Latilactobacillus_curvatus_ELA204096__testmultiplegenomes.RAST.CDS.818 and Latilactobacillus_curvatus_ELA204096__testmultiplegenomes.RAST.CDS.756 and Latilactobacillus_curvatus_ELA204096__testmultiplegenomes.RAST.CDS.774 and Latilactobacillus_curvatus_ELA204096__testmultiplegenomes.RAST.CDS.780 and Latilactobacillus_curvatus_ELA204096__testmultiplegenomes.RAST.CDS.1252 and Latilactobacillus_curvatus_ELA204096__testmultiplegenomes.RAST.CDS.989 and Latilactobacillus_curvatus_ELA204096__testmultiplegenomes.RAST.CDS.755 and Latilactobacillus_curvatus_ELA204096__testmultiplegenomes.RAST.CDS.1254 and Latilactobacillus_curvatus_ELA204096__testmultiplegenomes.RAST.CDS.758 and Latilactobacillus_curvatus_ELA204096__testmultiplegenomes.RAST.CDS.492 and Latilactobacillus_curvatus_ELA204096__testmultiplegenomes.RAST.CDS.759 and Latilactobacillus_curvatus_ELA204096__testmultiplegenomes.RAST.CDS.987 and Latilactobacillus_curvatus_ELA204096__testmultiplegenomes.RAST.CDS.763 and Latilactobacillus_curvatus_ELA204096__testmultiplegenomes.RAST.CDS.1532 and Latilactobacillus_curvatus_ELA204096__testmultiplegenomes.RAST.CDS.1773 and Latilactobacillus_curvatus_ELA204096__testmultiplegenomes.RAST.CDS.601 and Latilactobacillus_curvatus_ELA204096__testmultiplegenomes.RAST.CDS.191 and Latilactobacillus_curvatus_ELA204096__testmultiplegenomes.RAST.CDS.744 and Latilactobacillus_curvatus_ELA204096__testmultiplegenomes.RAST.CDS.1667 and Latilactobacillus_curvatus_ELA204096__testmultiplegenomes.RAST.CDS.1402 and Latilactobacillus_curvatus_ELA204096__testmultiplegenomes.RAST.CDS.1073 and Latilactobacillus_curvatus_ELA204096__testmultiplegenomes.RAST.CDS.1079 and Latilactobacillus_curvatus_ELA204096__testmultiplegenomes.RAST.CDS.1499 and (Latilactobacillus_curvatus_ELA204096__testmultiplegenomes.RAST.CDS.1301 or Latilactobacillus_curvatus_ELA204096__testmultiplegenomes.RAST.CDS.647) and Latilactobacillus_curvatus_ELA204096__testmultiplegenomes.RAST.CDS.1482 and Latilactobacillus_curvatus_ELA204096__testmultiplegenomes.RAST.CDS.985 and Latilactobacillus_curvatus_ELA204096__testmultiplegenomes.RAST.CDS.752 and Latilactobacillus_curvatus_ELA204096__testmultiplegenomes.RAST.CDS.161 and Latilactobacillus_curvatus_ELA204096__testmultiplegenomes.RAST.CDS.1875 and Latilactobacillus_curvatus_ELA204096__testmultiplegenomes.RAST.CDS.750 and Latilactobacillus_curvatus_ELA204096__testmultiplegenomes.RAST.CDS.751 and Latilactobacillus_curvatus_ELA204096__testmultiplegenomes.RAST.CDS.764 and Latilactobacillus_curvatus_ELA204096__testmultiplegenomes.RAST.CDS.1520 and Latilactobacillus_curvatus_ELA204096__testmultiplegenomes.RAST.CDS.613 and Latilactobacillus_curvatus_ELA204096__testmultiplegenomes.RAST.CDS.119 and Latilactobacillus_curvatus_ELA204096__testmultiplegenomes.RAST.CDS.636 and Latilactobacillus_curvatus_ELA204096__testmultiplegenomes.RAST.CDS.1480 and Latilactobacillus_curvatus_ELA204096__testmultiplegenomes.RAST.CDS.1253 and Latilactobacillus_curvatus_ELA204096__testmultiplegenomes.RAST.CDS.765 and Latilactobacillus_curvatus_ELA204096__testmultiplegenomes.RAST.CDS.1459 and Latilactobacillus_curvatus_ELA204096__testmultiplegenomes.RAST.CDS.781 and Latilactobacillus_curvatus_ELA204096__testmultiplegenomes.RAST.CDS.462 and Latilactobacillus_curvatus_ELA204096__testmultiplegenomes.RAST.CDS.762 and Latilactobacillus_curvatus_ELA204096__testmultiplegenomes.RAST.CDS.767 and Latilactobacillus_curvatus_ELA204096__testmultiplegenomes.RAST.CDS.642 and Latilactobacillus_curvatus_ELA204096__testmultiplegenomes.RAST.CDS.106 and Latilactobacillus_curvatus_ELA204096__testmultiplegenomes.RAST.CDS.757 and Latilactobacillus_curvatus_ELA204096__testmultiplegenomes.RAST.CDS.1467 and Latilactobacillus_curvatus_ELA204096__testmultiplegenomes.RAST.CDS.1466 and Latilactobacillus_curvatus_ELA204096__testmultiplegenomes.RAST.CDS.771 and Latilactobacillus_curvatus_ELA204096__testmultiplegenomes.RAST.CDS.1435 and Latilactobacillus_curvatus_ELA204096__testmultiplegenomes.RAST.CDS.772 and Latilactobacillus_curvatus_ELA204096__testmultiplegenomes.RAST.CDS.743 and Latilactobacillus_curvatus_ELA204096__testmultiplegenomes.RAST.CDS.1434 and Latilactobacillus_curvatus_ELA204096__testmultiplegenomes.RAST.CDS.760 and Latilactobacillus_curvatus_ELA204096__testmultiplegenomes.RAST.CDS.428 and Latilactobacillus_curvatus_ELA204096__testmultiplegenomes.RAST.CDS.1451 and Latilactobacillus_curvatus_ELA204096__testmultiplegenomes.RAST.CDS.1663 and Latilactobacillus_curvatus_ELA204096__testmultiplegenomes.RAST.CDS.766 and Latilactobacillus_curvatus_ELA204096__testmultiplegenomes.RAST.CDS.138 and Latilactobacillus_curvatus_ELA204096__testmultiplegenomes.RAST.CDS.1221 and Latilactobacillus_curvatus_ELA204096__testmultiplegenomes.RAST.CDS.754) or Latilactobacillus_curvatus_ELA204096__testmultiplegenomes.RAST.CDS.1429 or Latilactobacillus_curvatus_ELA204096__testmultiplegenomes.RAST.CDS.643 or Latilactobacillus_curvatus_ELA204096__testmultiplegenomes.RAST.CDS.635

190. DNA replication (R_rxn13783)
   -> dnarep  (cytosol)
   Genes: Latilactobacillus_curvatus_ELA204096__testmultiplegenomes.RAST.CDS.1211 or (Latilactobacillus_curvatus_ELA204096__testmultiplegenomes.RAST.CDS.988 and Latilactobacillus_curvatus_ELA204096__testmultiplegenomes.RAST.CDS.238 and Latilactobacillus_curvatus_ELA204096__testmultiplegenomes.RAST.CDS.819 and Latilactobacillus_curvatus_ELA204096__testmultiplegenomes.RAST.CDS.205 and Latilactobacillus_curvatus_ELA204096__testmultiplegenomes.RAST.CDS.196 and Latilactobacillus_curvatus_ELA204096__testmultiplegenomes.RAST.CDS.995 and Latilactobacillus_curvatus_ELA204096__testmultiplegenomes.RAST.CDS.1674 and Latilactobacillus_curvatus_ELA204096__testmultiplegenomes.RAST.CDS.994 and Latilactobacillus_curvatus_ELA204096__testmultiplegenomes.RAST.CDS.991 and Latilactobacillus_curvatus_ELA204096__testmultiplegenomes.RAST.CDS.137 and Latilactobacillus_curvatus_ELA204096__testmultiplegenomes.RAST.CDS.630 and Latilactobacillus_curvatus_ELA204096__testmultiplegenomes.RAST.CDS.1498 and Latilactobacillus_curvatus_ELA204096__testmultiplegenomes.RAST.CDS.624 and Latilactobacillus_curvatus_ELA204096__testmultiplegenomes.RAST.CDS.204 and Latilactobacillus_curvatus_ELA204096__testmultiplegenomes.RAST.CDS.990 and Latilactobacillus_curvatus_ELA204096__testmultiplegenomes.RAST.CDS.215) or Latilactobacillus_curvatus_ELA204096__testmultiplegenomes.RAST.CDS.1469

191. RNA transcription (R_rxn13784)
   -> rnatrans  (cytosol)
   Genes: Latilactobacillus_curvatus_ELA204096__testmultiplegenomes.RAST.CDS.997 and Latilactobacillus_curvatus_ELA204096__testmultiplegenomes.RAST.CDS.1033 and (Latilactobacillus_curvatus_ELA204096__testmultiplegenomes.RAST.CDS.1470 or Latilactobacillus_curvatus_ELA204096__testmultiplegenomes.RAST.CDS.306) and (Latilactobacillus_curvatus_ELA204096__testmultiplegenomes.RAST.CDS.571 or Latilactobacillus_curvatus_ELA204096__testmultiplegenomes.RAST.CDS.1844 or Latilactobacillus_curvatus_ELA204096__testmultiplegenomes.RAST.CDS.740 or Latilactobacillus_curvatus_ELA204096__testmultiplegenomes.RAST.CDS.741) and Latilactobacillus_curvatus_ELA204096__testmultiplegenomes.RAST.CDS.1032 and Latilactobacillus_curvatus_ELA204096__testmultiplegenomes.RAST.CDS.1198 and (Latilactobacillus_curvatus_ELA204096__testmultiplegenomes.RAST.CDS.1844 or Latilactobacillus_curvatus_ELA204096__testmultiplegenomes.RAST.CDS.740 or Latilactobacillus_curvatus_ELA204096__testmultiplegenomes.RAST.CDS.571 or Latilactobacillus_curvatus_ELA204096__testmultiplegenomes.RAST.CDS.741) and Latilactobacillus_curvatus_ELA204096__testmultiplegenomes.RAST.CDS.1675 and Latilactobacillus_curvatus_ELA204096__testmultiplegenomes.RAST.CDS.773

192. RXN 13329c (R_rxn23589)
   Ammonium + Glyoxylate -> H2O + imogly  (cytosol)
   Genes: unknown gene

193. R_rxn42230, EC 2.5.1.17
   2 ATP + Reduced-Flavoproteins + 2 Cbi(II) <-> 3 H+ + 2 Inorganic triphosphate + 2 Adenosyl cobinamide + Oxidized-Flavoproteins  (cytosol)
   Genes: Latilactobacillus_curvatus_ELA204096__testmultiplegenomes.RAST.CDS.507

194. adenylate kinase Inorganic triphosphate (R_rxn10052)
   AMP + Inorganic triphosphate <-> ADP + Diphosphate  (cytosol)
   Genes: Latilactobacillus_curvatus_ELA204096__testmultiplegenomes.RAST.CDS.769